Chlamydomonas reinhardtii strain CC-503_GCF_000002595.2.seed (wupeng1998/PEAR): Purine metabolism
Organism: Chlamydomonas reinhardtii
58 reactions and 63 genes.
The model file names no subsystems; reactions are grouped by the subsystem or pathway that their identifiers have in BiGG, VMH, KEGG or MetaCyc, so a group may be only a fragment of its pathway.

- H2O + XTP → PPi + 2 H+ + XMP in the cytosol. XTP pyrophosphohydrolase (EC 3.6.1.-, 3.6.1.19, 3.6.1.66), encoded by XP_001694611.2.
- H2O + ATP + L-Glutamine + XMP → PPi + AMP + L-Glutamate + 3 H+ + GMP in the cytosol. Xanthosine-5'-phosphate:L-glutamine amido-ligase (AMP-forming) (EC 6.3.5.2), encoded by XP_001701988.1 or XP_001701988.1.
- H2O + GMP → Phosphate + Guanosine in the cytosol. Guanosine 5'-monophosphate phosphohydrolase (EC 3.1.3.5), encoded by XP_001690585.1 or XP_042926167.1.
- H2O + Guanosine ⇌ D-Ribose + Guanine in the cytosol. Guanosine ribohydrolase (EC 3.2.2.1, 3.2.2.8), encoded by XP_042923648.1.
- H2O + Xanthosine ⇌ D-Ribose + XAN in the cytosol. Xanthosine ribohydrolase (EC 3.2.2.1, 3.2.2.8), encoded by XP_042923648.1.
- H2O + Inosine ⇌ D-Ribose + HYXN in the cytosol. Inosine ribohydrolase (EC 3.2.2.1, 3.2.2.2, 3.2.2.8), encoded by XP_042923648.1.
- PRPP + HYXN → PPi + H+ + IMP in the cytosol. IMP:diphosphate phospho-D-ribosyltransferase (EC 2.4.2.8), encoded by XP_001691549.1 or XP_042921774.1.
- GTP + L-Aspartate + IMP → Phosphate + GDP + 2 H+ + Adenylosuccinate in the cytosol. IMP:L-aspartate ligase (GDP-forming) (EC 6.3.4.4), encoded by XP_001692933.1.
- Adenylosuccinate ⇌ AMP + Fumarate in the cytosol. N6-(1,2-dicarboxyethyl)AMP AMP-lyase (fumarate-forming) (EC 4.3.2.2), encoded by XP_042917240.1 or XP_042917236.1 or XP_042917240.1 or XP_042917236.1.
- SAICAR ⇌ H+ + Fumarate + AICAR in the cytosol. 1-(5'-Phosphoribosyl)-5-amino-4-(N-succinocarboxamide)-imidazole AMP-lyase (EC 4.3.2.2), encoded by XP_042917240.1 or XP_042917236.1.
- PPi + H+ + AICAR ⇌ PRPP + 5-Amino-4-imidazolecarboxyamide in the cytosol. 1-(5'-Phosphoribosyl)-5-amino-4-imidazolecarboxamide:pyrophosphate phosphoribosyltransferase (EC 2.4.2.7), encoded by XP_001691572.1.
- PRPP + Adenine → PPi + AMP + H+ in the cytosol. AMP:diphosphate phospho-D-ribosyltransferase (EC 2.4.2.7, 2.4.2.8), encoded by XP_001691572.1.
- H2O + L-Glutamine + PRPP → PPi + L-Glutamate + H+ + 5-Phosphoribosylamine in the cytosol. 5-phosphoribosylamine:diphosphate phospho-alpha-D-ribosyltransferase (glutamate-amidating) (EC 2.4.2.14), encoded by XP_042924769.1.
- ATP + Glycine + 5-Phosphoribosylamine → ADP + Phosphate + H+ + GAR in the cytosol. 5-Phospho-D-ribosylamine:glycine ligase (ADP-forming) (EC 6.3.4.13), encoded by XP_042920724.1 or XP_042914270.1 or XP_001695162.1.
- 10-Formyltetrahydrofolate + GAR ⇌ H+ + Tetrahydrofolate + N-Formyl-GAR in the cytosol. 10-Formyltetrahydrofolate:5'-phosphoribosylglycinamide formyltransferase (EC 2.1.2.2), encoded by XP_042919003.1.
- 10-Formyltetrahydrofolate + AICAR ⇌ Tetrahydrofolate + FAICAR in the cytosol. 10-Formyltetrahydrofolate:5'-phosphoribosyl-5-amino-4-imidazolecarboxamide formyltransferase (EC 2.1.2.3), encoded by XP_042918777.1.
- H2O + IMP ⇌ FAICAR in the cytosol. IMP 1,2-hydrolase (decyclizing) (EC 2.1.2.3, 3.5.4.10), encoded by XP_042918777.1.
- H2O + ATP + L-Glutamine + N-Formyl-GAR → ADP + Phosphate + L-Glutamate + H+ + 5'-Phosphoribosylformylglycinamidine in the cytosol. 5'-Phosphoribosylformylglycinamide:L-glutamine amido-ligase (ADP-forming) (EC 6.3.5.3), encoded by XP_001696039.1 and XP_001696039.1.
- ATP + 5'-Phosphoribosylformylglycinamidine → ADP + Phosphate + H+ + AIR in the cytosol. 2-(Formamido)-N1-(5-phosphoribosyl)acetamidine cyclo-ligase (ADP-forming) (EC 6.3.3.1), encoded by XP_001700829.1.
- PRPP + Guanine → PPi + H+ + GMP in the cytosol. GMP:diphosphate 5-phospho-alpha-D-ribosyltransferase (EC 2.4.2.22, 2.4.2.7, 2.4.2.8), encoded by XP_001691549.1 or XP_042921774.1.
- ATP + H+ + GMP ⇌ ADP + GDP in the cytosol. ATP:GMP phosphotransferase (EC 2.7.4.8), encoded by XP_001701921.2 or XP_042922199.1 or XP_042921222.1.
- H2O + IMP → Phosphate + Inosine in the cytosol. Inosine 5'-monophosphate phosphohydrolase (EC 3.1.3.5, 3.1.3.99), encoded by XP_001690585.1 or XP_042926167.1.
- H2O + NAD + IMP ⇌ NADH + H+ + XMP in the cytosol. IMP:NAD+ oxidoreductase (EC 1.1.1.205), encoded by XP_001699045.1.
- H2O + XMP → Phosphate + Xanthosine in the cytosol. Xanthosine 5'-phosphate phosphohydrolase (EC 3.1.3.5), encoded by XP_042926167.1 or XP_001690585.1.
- H2O + NAD + HYXN ⇌ NADH + H+ + XAN in the cytosol. hypoxanthine:NAD+ oxidoreductase (EC 1.17.1.4), encoded by XP_042919120.1.
- H2O + NAD + XAN → NADH + H+ + Urate in the cytosol. xanthine:NAD+ oxidoreductase (EC 1.1.1.204, 1.17.1.4), encoded by XP_042919120.1.
- H2O + H+ + Guanine → NH3 + XAN in the cytosol. Guanine aminohydrolase (EC 3.5.4.3), encoded by XP_001695977.1 or XP_042925543.1.
- H2O + Guanosine 3',5'-bis(diphosphate) → PPi + GDP in the cytosol. guanosine-3',5'-bis(diphosphate) 3'-diphosphohydrolase (EC 3.1.7.2), encoded by XP_042916860.1.
- ATP + AMP + H+ ⇌ 2 ADP in the cytosol. ATP:AMP phosphotransferase (EC 2.7.4.3), encoded by XP_042922194.1 or XP_042928532.1 or XP_001700526.1 or XP_042918880.1 or XP_001690379.2.
- H2O + dGMP → Phosphate + Deoxyguanosine in the cytosol. 2'-Deoxyguanosine 5'-monophosphate phosphohydrolase (EC 3.1.3.5), encoded by XP_001690585.1 or XP_042926167.1.
- ATP + GDP ⇌ ADP + GTP in the cytosol. ATP:GDP phosphotransferase (EC 2.7.4.6), encoded by XP_001702884.2 or XP_001698136.1 or XP_042915431.1 or XP_001702841.1 or XP_001698246.1.
- H2O + AMP → Phosphate + Adenosine in the cytosol. Adenosine 5'-monophosphate phosphohydrolase (EC 3.1.3.5), encoded by XP_042926167.1 or XP_001690585.1.
- H2O + H+ + Adenosine → NH3 + Inosine in the cytosol. Adenosine aminohydrolase (EC 3.5.4.4), encoded by XP_042924633.1.
- ATP + H+ + dGMP ⇌ ADP + dGDP in the cytosol. ATP:(d)GMP phosphotransferase (EC 2.7.4.12, 2.7.4.8), encoded by XP_001701921.2 or XP_042922199.1 or XP_042921222.1.
- Pyruvate + dGTP ⇌ Phosphoenolpyruvate + H+ + dGDP in the cytosol. dGTP:pyruvate 2-O-phosphotransferase (EC 2.7.1.40), encoded by XP_042923966.1 or XP_042927685.1 or XP_042927686.1 or XP_001694900.2 or XP_001693008.1 or XP_042924795.1 or XP_042925525.1 or XP_042927684.1.
- Pyruvate + dATP ⇌ Phosphoenolpyruvate + H+ + dADP in the cytosol. dATP:pyruvate 2-O-phosphotransferase (EC 2.7.1.40), encoded by XP_042923966.1 or XP_042927685.1 or XP_042927686.1 or XP_001694900.2 or XP_001693008.1 or XP_042924795.1 or XP_042925525.1 or XP_042927684.1.
- ATP + H+ + dAMP ⇌ ADP + dADP in the cytosol. ATP:dAMP phosphotransferase (EC 2.7.4.11, 2.7.4.3), encoded by XP_042922194.1 or XP_042928532.1 or XP_001700526.1 or XP_042918880.1 or XP_001690379.2.
- ATP + dADP ⇌ ADP + dATP in the cytosol. ATP:dADP phosphotransferase (EC 2.7.4.6), encoded by XP_001702884.2 or XP_001698136.1 or XP_042915431.1 or XP_001702841.1 or XP_001698246.1.
- ATP + dGDP ⇌ ADP + dGTP in the cytosol. ATP:dGDP phosphotransferase (EC 2.7.4.6), encoded by XP_001702884.2 or XP_001698136.1 or XP_042915431.1 or XP_001702841.1 or XP_001698246.1.
- 5-phosphoribosyl-5-carboxyaminoimidazole ⇌ 5'-Phosphoribosyl-4-carboxy-5-aminoimidazole in the cytosol. 5-carboxyamino-1-(5-phospho-D-ribosyl)imidazole carboxymutase (EC 5.4.99.18), encoded by XP_001690981.1.
- ATP + L-Aspartate + 5'-Phosphoribosyl-4-carboxy-5-aminoimidazole → ADP + Phosphate + H+ + SAICAR in the cytosol. 1-(5-Phosphoribosyl)-5-amino-4-carboxyimidazole:L-aspartate ligase (ADP-forming) (EC 6.3.2.6), encoded by XP_001699382.1.
- H2O + ADPribose → AMP + 2 H+ + ribose-5-phosphate in the cytosol. ADPribose ribophosphohydrolase (EC 3.6.1.-, 3.6.1.13, 3.6.1.21), encoded by XP_001691864.2.
- ADP + trdrd → H2O + dADP + trdox in the cytosol. 2'-Deoxyadenosine 5'-diphosphate:oxidized-thioredoxin 2'-oxidoreductase (EC 1.17.4.1), encoded by XP_001690856.1 or XP_001691128.1 or XP_001700540.1.
- ATP + Sulfate → PPi + APS in the cytosol. ATP:sulfate adenylyltransferase (EC 2.7.7.4), encoded by XP_001699736.1 or XP_001693343.2.
- ATP + APS → ADP + 3-phosphoadenylylsulfate + H+ in the cytosol. ATP:adenylylsulfate 3'-phosphotransferase (EC 2.7.1.25), encoded by XP_001695959.2.
- Pyruvate + GTP → GDP + Phosphoenolpyruvate + H+ in the cytosol. GTP:pyruvate 2-O-phosphotransferase (EC 2.7.1.40), encoded by XP_042923966.1 or XP_042927685.1 or XP_042927686.1 or XP_001694900.2 or XP_001693008.1 or XP_042924795.1 or XP_042925525.1 or XP_042927684.1.
- ATP + GTP → AMP + 2 H+ + Guanosine 5'-triphosphate,3'-diphosphate in the cytosol. ATP:GTP 3'-diphosphotransferase (EC 2.7.6.5), encoded by XP_042916860.1.
- H2O + dAMP → Phosphate + Deoxyadenosine in the cytosol. 2'-Deoxyadenosine 5'-monophosphate phosphohydrolase (EC 3.1.3.5), encoded by XP_001690585.1 or XP_042926167.1.
- H2O + H+ + Deoxyadenosine → NH3 + Deoxyinosine in the cytosol. Deoxyadenosine aminohydrolase (EC 3.5.4.4), encoded by XP_042924633.1.
- GDP + trdrd → H2O + dGDP + trdox in the cytosol. 2'-Deoxyguanosine 5'-diphosphate:oxidized-thioredoxin 2'-oxidoreductase (EC 1.17.4.1), encoded by XP_001690856.1 or XP_001691128.1 or XP_001700540.1 or XP_001700242.1 or XP_001689786.1 or XP_001698467.1 or XP_001694574.1 or XP_001694975.1.
- H2O + 5-Hydroxyisourate → H+ + 5-Hydroxy-2-oxo-4-ureido-2,5-dihydro-1H-imidazole-5-carboxylate in the cytosol. 5-Hydroxyisourate amidohydrolase (EC 3.5.2.17), encoded by XP_001699572.1.
- 5-Hydroxy-2-oxo-4-ureido-2,5-dihydro-1H-imidazole-5-carboxylate → CO2 + (R)-Allantoin in the cytosol. rxn04457, no gene assigned.
- ATP + dIDP ⇌ ADP + dITP in the cytosol. ATP:dIDP phosphotransferase (EC 2.7.4.6), encoded by XP_001702884.2 or XP_001698136.1 or XP_042915431.1 or XP_001702841.1 or XP_001698246.1.
- H2O + dITP → PPi + 2 H+ + dIMP in the cytosol. 2'-Deoxyinosine-5'-triphosphate pyrophosphohydrolase (EC 3.6.1.-, 3.6.1.19), encoded by XP_001694611.2.
- H2O + (S)-(+)-allantoin → H+ + Allantoate in the cytosol. (S)(+)-Allantoin amidohydrolase (EC 3.5.2.5), encoded by XP_001692955.1.
- H2O + ITP → PPi + 2 H+ + IMP in the cytosol. Inosine 5'-triphosphate pyrophosphohydrolase (EC 3.6.1.-, 3.6.1.19, 3.6.1.8), encoded by XP_001694611.2.
- ATP + IDP ⇌ ADP + ITP in the cytosol. ATP:IDP phosphotransferase (EC 2.7.4.6), encoded by XP_001702884.2 or XP_001698136.1 or XP_042915431.1 or XP_001702841.1 or XP_001698246.1.
- H2O + ITP → Phosphate + H+ + IDP in the cytosol. ITP phosphohydrolase (EC 3.6.1.-, 3.6.1.15, 3.6.1.5), encoded by XP_001698158.2.